# Nitrogen cycle - Amycolatopsis cynarae
KEGG pathway acyn01310
Organism: Amycolatopsis cynarae (Prokaryotes > Bacteria > Actinomycetota > Amycolatopsis)
Derived from the reference map by orthology, which does not show that the pathway is active here.
Only part of this genome's gene assignments is listed here.
Class: Pathway map

[Dissimilatory nitrate reduction, nitrate => ammonia (module M00530, complete in this genome)]
1. Nitrate => Nitrite. Nitrite + Acceptor + H2O <=> Nitrate + Reduced acceptor (R00798, EC 1.7.99.-). Catalysed by nitrate reductase / nitrite oxidoreductase, beta subunit: narH (ORV05_08840), narH (ORV05_23560); assimilatory nitrate reductase catalytic subunit: ORV05_28460; nitrate reductase gamma subunit: narI (ORV05_08830), narI (ORV05_23550). Alternatively: Nitrate + Hydroquinone <=> Nitrite + Quinone + H2O (R09497, EC 1.7.5.1). Catalysed by nitrate reductase / nitrite oxidoreductase, beta subunit: narH; nitrate reductase gamma subunit: narI.
2. Nitrite => Ammonia. Ammonia + 3 NAD+ + 2 H2O <=> Nitrite + 3 NADH + 3 H+ (R00787, EC 1.7.1.15). Catalysed by nitrite reductase (NADH) large subunit: nirB (ORV05_28445); nitrite reductase (NADH) small subunit: nirD (ORV05_28440).

[Modules complete in this genome]
  Dissimilatory nitrate reduction, nitrate => ammonia (M00530)
